Nucleotide Salvage Pathway in an organism or community that the file does not name
Subsystem of E. coli iJR904 (bioasp/meneco-pp), a genome-scale metabolic model of an organism or community that the file does not name. It holds 116 reactions.
The model file names no subsystems; reactions are grouped by the subsystem or pathway that their identifiers have in BiGG, VMH, KEGG or MetaCyc, so a group may be only a fragment of its pathway.

1. 2',3'-cyclic-nucleotide phosphodiesterase (UMP) (periplasm), EC 3.1.4.16
   2',3'-Cyclic UMP + H2O => 3 UMP C9H11N2O9P + H+  (periplasm)

2. 3'-nucleotidase (UMP) (periplasm), EC 3.1.3.6
   3 UMP C9H11N2O9P + H2O => Phosphate + Uridine  (periplasm)

3. 2',3'-cyclic-nucleotide phosphodiesterase (CMP) (periplasm), EC 3.1.4.16
   2',3'-Cyclic CMP + H2O => 3 CMP C9H12N3O8P + H+  (periplasm)

4. 3'-nucleotidase (CMP) (periplasm), EC 3.1.3.6
   3 CMP C9H12N3O8P + H2O => Phosphate + Cytidine  (periplasm)

5. 2',3'-cyclic-nucleotide phosphodiesterase (GMP) (periplasm), EC 3.1.4.16
   2',3'-Cyclic GMP + H2O => Guanosine 3 phosphate C10H12N5O8P + H+  (periplasm)

6. 3'-nucleotidase (GMP) (periplasm), EC 3.1.3.6
   Guanosine 3 phosphate C10H12N5O8P + H2O => Guanosine + Phosphate  (periplasm)

7. 3'-nucleotidase (AMP) (periplasm), EC 3.1.3.6
   3 AMP C10H12N5O7P + H2O => Adenosine + Phosphate  (periplasm)

8. Adenylate kinase, EC 2.7.4.3
   AMP C10H12N5O7P + ATP C10H12N5O13P3 <=> 2 ADP C10H12N5O10P2  (cytosol)

9. Adenylate cyclase, EC 4.6.1.1
   ATP C10H12N5O13P3 => CAMP C10H11N5O6P + Diphosphate  (cytosol)

10. 3',5'-cyclic-nucleotide phosphodiesterase, EC 3.1.4.17, 3.1.4.53
   CAMP C10H11N5O6P + H2O => H+ + AMP C10H12N5O7P  (cytosol)

11. ADPribose diphosphatase, EC 3.6.1.13
   ADPribose C15H21N5O14P2 + H2O => 2 H+ + Alpha-D-Ribose 5-phosphate + AMP C10H12N5O7P  (cytosol)

12. AMP nucleosidase, EC 3.2.2.4
   AMP C10H12N5O7P + H2O => Alpha-D-Ribose 5-phosphate + Adenine  (cytosol)

13. Adenine deaminase, EC 3.5.4.2
   Adenine + H+ + H2O => Hypoxanthine + Ammonium  (cytosol)

14. Hypoxanthine dehydrogenase, EC 1.17.1.4
   H2O + Hypoxanthine + NAD+ => H+ + Xanthine + NADH  (cytosol)

15. Purine-nucleoside phosphorylase (Xanthosine), EC 2.4.2.-, 2.4.2.1
   Phosphate + Xanthosine <=> Alpha-D-Ribose 1-phosphate + Xanthine  (cytosol)

16. Purine-nucleoside phosphorylase (Adenosine), EC 2.4.2.1
   Adenosine + Phosphate <=> Alpha-D-Ribose 1-phosphate + Adenine  (cytosol)

17. Adenine phosphoribosyltransferase, EC 2.4.2.7, 2.4.2.8
   Adenine + 5-Phospho-alpha-D-ribose 1-diphosphate => Diphosphate + AMP C10H12N5O7P  (cytosol)

18. Purine-nucleoside phosphorylase (Deoxyadenosine), EC 2.4.2.1
   dad-2 + Phosphate <=> Adenine + 2-Deoxy-D-ribose 1-phosphate  (cytosol)

19. Deoxyuridine phosphorylase, EC 2.4.2.1, 2.4.2.2, 2.4.2.3
   Deoxyuridine + Phosphate <=> Uracil + 2-Deoxy-D-ribose 1-phosphate  (cytosol)

20. Purine-nucleoside phosphorylase (Deoxyguanosine), EC 2.4.2.1, 2.4.2.4
   Deoxyguanosine + Phosphate <=> Guanine + 2-Deoxy-D-ribose 1-phosphate  (cytosol)

21. Purine-nucleoside phosphorylase (Deoxyinosine), EC 2.4.2.1, 2.4.2.4
   Deoxyinosine + Phosphate <=> Hypoxanthine + 2-Deoxy-D-ribose 1-phosphate  (cytosol)

22. Thymidine phosphorylase, EC 2.4.2.2, 2.4.2.4
   Phosphate + Thymidine C10H14N2O5 <=> Thymine C5H6N2O2 + 2-Deoxy-D-ribose 1-phosphate  (cytosol)

23. Hypoxanthine phosphoribosyltransferase (Hypoxanthine), EC 2.4.2.8
   Hypoxanthine + 5-Phospho-alpha-D-ribose 1-diphosphate => IMP C10H11N4O8P + Diphosphate  (cytosol)

24. 5'-nucleotidase (IMP), EC 3.1.3.5, 3.1.3.99
   H2O + IMP C10H11N4O8P => Inosine + Phosphate  (cytosol)

25. Inosine hydrolase, EC 3.2.2.1, 3.2.2.2, 3.2.2.8
   H2O + Inosine => Hypoxanthine + rib-D  (cytosol)

26. Purine-nucleoside phosphorylase (Inosine), EC 2.4.2.1, 2.4.2.15
   Inosine + Phosphate <=> Hypoxanthine + Alpha-D-Ribose 1-phosphate  (cytosol)

27. Pyrimidine-nucleoside phosphorylase (uracil), EC 2.4.2.2, 2.4.2.3
   Phosphate + Uridine <=> Alpha-D-Ribose 1-phosphate + Uracil  (cytosol)

28. Pyrimidine oxygenase
   H+ + NADH + O2 + Uracil => Ureidoacrylate peracid + NAD+  (cytosol)

29. Peroxyureidoacrylate hydrolase, EC 3.5.1.110
   H2O + Ureidoacrylate peracid => H+ + Carbamate + Peroxyaminoacrylate  (cytosol)

30. Carbamate deaminase, EC 3.5.1.110, 4.2.1.104
   Carbamate + 2 H+ => CO2 + Ammonium  (cytosol)

31. Peroxyaminoacrylate reductase
   NADH + Peroxyaminoacrylate => H2O + 3-Aminoacrylate + NAD+  (cytosol)

32. 3-aminoacrylate hydrolase, EC 3.5.1.-
   3-Aminoacrylate + H+ + H2O => Ammonium + Malonate semialdehyde  (cytosol)

33. Malonic semialdehyde reductase, EC 1.1.1.-, 1.1.1.298
   H+ + Malonate semialdehyde + NADPH => NADP+ + 3-Hydroxypropanoate  (cytosol)

34. Uracil phosphoribosyltransferase, EC 2.4.2.9
   5-Phospho-alpha-D-ribose 1-diphosphate + Uracil => UMP C9H11N2O9P + Diphosphate  (cytosol)

35. 5'-nucleotidase (UMP), EC 3.1.3.5
   H2O + UMP C9H11N2O9P => Uridine + Phosphate  (cytosol)

36. Uridine kinase (GTP:Uridine), EC 2.7.1.48
   GTP C10H12N5O14P3 + Uridine => H+ + UMP C9H11N2O9P + GDP C10H12N5O11P2  (cytosol)

37. UMP kinase, EC 2.7.4.14, 2.7.4.22, 2.7.4.4
   ATP C10H12N5O13P3 + UMP C9H11N2O9P <=> ADP C10H12N5O10P2 + UDP C9H11N2O12P2  (cytosol)

38. Nucleoside-diphosphate kinase (ATP:UDP), EC 2.7.4.6
   ATP C10H12N5O13P3 + UDP C9H11N2O12P2 <=> ADP C10H12N5O10P2 + UTP C9H11N2O15P3  (cytosol)

39. Nucleoside triphosphate pyrophosphorylase (utp), EC 3.6.1.8, 3.6.1.9
   H2O + UTP C9H11N2O15P3 => H+ + UMP C9H11N2O9P + Diphosphate  (cytosol)

40. Ribonucleoside-diphosphate reductase (UDP), EC 1.17.4.1
   Reduced thioredoxin + UDP C9H11N2O12P2 => H2O + Oxidized thioredoxin + DUDP C9H11N2O11P2  (cytosol)

41. Nucleoside-diphosphate kinase (ATP:dUDP), EC 2.7.4.6
   ATP C10H12N5O13P3 + DUDP C9H11N2O11P2 <=> ADP C10H12N5O10P2 + DUTP C9H11N2O14P3  (cytosol)

42. DUTP diphosphatase, EC 3.6.1.-, 3.6.1.23, 3.6.1.9
   DUTP C9H11N2O14P3 + H2O => DUMP C9H11N2O8P + H+ + Diphosphate  (cytosol)

43. 5'-nucleotidase (dUMP), EC 3.1.3.5, 3.1.3.89
   DUMP C9H11N2O8P + H2O => Phosphate + Deoxyuridine  (cytosol)

44. Deoxyuridine kinase (ATP:Deoxyuridine), EC 2.7.1.145, 2.7.1.21
   ATP C10H12N5O13P3 + Deoxyuridine => DUMP C9H11N2O8P + ADP C10H12N5O10P2 + H+  (cytosol)

45. Ribonucleoside-diphosphate reductase (UDP) (glutaredoxin)
   Glutaredoxin (reduced) + UDP C9H11N2O12P2 => H2O + Glutaredoxin (oxidized) + DUDP C9H11N2O11P2  (cytosol)

46. Insosine kinase, EC 2.7.1.73
   ATP C10H12N5O13P3 + Inosine => IMP C10H11N4O8P + ADP C10H12N5O10P2 + H+  (cytosol)

47. Guanine deaminase, EC 3.5.4.3
   Guanine + H+ + H2O => Xanthine + Ammonium  (cytosol)

48. Xanthine phosphoribosyltransferase, EC 2.4.2.22, 2.4.2.8
   5-Phospho-alpha-D-ribose 1-diphosphate + Xanthine => Diphosphate + Xanthosine 5'-phosphate  (cytosol)

49. 5'-nucleotidase (XMP), EC 3.1.3.5
   H2O + Xanthosine 5'-phosphate => Xanthosine + Phosphate  (cytosol)

50. Xanthosine hydrolase, EC 3.2.2.1
   H2O + Xanthosine => Xanthine + rib-D  (cytosol)

51. Guanine phosphoribosyltransferase, EC 2.4.2.22, 2.4.2.7, 2.4.2.8
   Guanine + 5-Phospho-alpha-D-ribose 1-diphosphate => GMP C10H12N5O8P + Diphosphate  (cytosol)

52. 5'-nucleotidase (GMP), EC 3.1.3.5
   GMP C10H12N5O8P + H2O => Guanosine + Phosphate  (cytosol)

53. Guanosine kinase, EC 2.7.1.73
   ATP C10H12N5O13P3 + Guanosine => ADP C10H12N5O10P2 + H+ + GMP C10H12N5O8P  (cytosol)

54. Ap4A synthetase, EC 2.7.7
   2 ATP C10H12N5O13P3 + H+ => Diphosphate + P1,P4-Bis(5'-adenosyl) tetraphosphate  (cytosol)

55. Ap5A hydrolase, EC 3.6.1.61
   P1,P5-Bis(5'-adenosyl) pentaphosphate + H2O => ATP C10H12N5O13P3 + ADP C10H12N5O10P2 + 2 H+  (cytosol)

56. ATP amine hydrolysis (spontaneous), EC 3.5.4.17, 3.5.4.18
   ATP C10H12N5O13P3 + H+ + H2O => ITP C10H11N4O14P3 + Ammonium  (cytosol)

57. Adentylate kinase (ITP)
   AMP C10H12N5O7P + ITP C10H11N4O14P3 <=> ADP C10H12N5O10P2 + IDP C10H11N4O11P2  (cytosol)

58. Nucleoside-triphosphatase (ITP), EC 3.6.1, 3.6.1.5
   H2O + ITP C10H11N4O14P3 => H+ + Phosphate + IDP C10H11N4O11P2  (cytosol)

59. Nucleoside triphosphate pyrophosphorylase (itp), EC 3.6.1.-, 3.6.1.8, 3.6.1.9
   H2O + ITP C10H11N4O14P3 => IMP C10H11N4O8P + H+ + Diphosphate  (cytosol)

60. Cytidine deaminase, EC 3.5.4.5
   Cytidine + H+ + H2O => Uridine + Ammonium  (cytosol)

61. Cytidine kinase (GTP), EC 2.7.1.213, 2.7.1.48
   Cytidine + GTP C10H12N5O14P3 => H+ + CMP C9H12N3O8P + GDP C10H12N5O11P2  (cytosol)

62. Cytidylate kinase (CMP), EC 2.7.4.14, 2.7.4.25
   ATP C10H12N5O13P3 + CMP C9H12N3O8P <=> ADP C10H12N5O10P2 + CDP C9H12N3O11P2  (cytosol)

63. Nucleoside-diphosphate kinase (ATP:CDP), EC 2.7.4.6
   ATP C10H12N5O13P3 + CDP C9H12N3O11P2 <=> ADP C10H12N5O10P2 + CTP C9H12N3O14P3  (cytosol)

64. Nucleoside-triphosphatase (CTP), EC 3.6.1.15, 3.6.1.5
   CTP C9H12N3O14P3 + H2O => H+ + Phosphate + CDP C9H12N3O11P2  (cytosol)

65. Ribonucleoside-diphosphate reductase (CDP), EC 1.17.4.1
   CDP C9H12N3O11P2 + Reduced thioredoxin => DCDP C9H12N3O10P2 + H2O + Oxidized thioredoxin  (cytosol)

66. Cytidylate kinase (dCMP), EC 2.7.4.13, 2.7.4.14, 2.7.4.25
   ATP C10H12N5O13P3 + DCMP C9H12N3O7P <=> ADP C10H12N5O10P2 + DCDP C9H12N3O10P2  (cytosol)

67. Ribonucleoside-diphosphate reductase (CDP) (glutaredoxin)
   CDP C9H12N3O11P2 + Glutaredoxin (reduced) => DCDP C9H12N3O10P2 + H2O + Glutaredoxin (oxidized)  (cytosol)

68. Nucleoside triphosphate pyrophosphorylase (ctp), EC 3.6.1.65, 3.6.1.8, 3.6.1.9
   CTP C9H12N3O14P3 + H2O => H+ + Diphosphate + CMP C9H12N3O8P  (cytosol)

69. Ribonucleoside-triphosphate reductase (CTP) (flavodoxin)
   CTP C9H12N3O14P3 + 2 Flavodoxin reduced + 2 H+ => 2 Flavodoxin semi oxidized + H2O + DCTP C9H12N3O13P3  (cytosol)

70. Nucleoside triphosphate pyrophosphorylase (dctp), EC 3.6.1.12, 3.6.1.65, 3.6.1.9
   DCTP C9H12N3O13P3 + H2O => H+ + Diphosphate + DCMP C9H12N3O7P  (cytosol)

71. 5'-nucleotidase (dCMP), EC 3.1.3.5, 3.1.3.89
   DCMP C9H12N3O7P + H2O => Deoxycytidine + Phosphate  (cytosol)

72. Deoxycytidine deaminase, EC 3.5.4.5
   Deoxycytidine + H+ + H2O => Ammonium + Deoxyuridine  (cytosol)

73. Gp4G hydrolase
   P1,P4-Bis(5'-guanosyl) tetraphosphate + H2O => 2 H+ + 2 GDP C10H12N5O11P2  (cytosol)

74. GTP amine hydrolysis (spontaneous)
   GTP C10H12N5O14P3 + H+ + H2O => XTP + Ammonium  (cytosol)

75. Nucleoside-triphosphatase (XTP), EC 3.6.1
   H2O + XTP => XDP + H+ + Phosphate  (cytosol)

76. Nucleoside triphosphate pyrophosphorylase (xtp), EC 3.6.1.-, 3.6.1.66
   H2O + XTP => H+ + Diphosphate + Xanthosine 5'-phosphate  (cytosol)

77. Guanylate cyclase, EC 4.6.1.1, 4.6.1.2
   GTP C10H12N5O14P3 => 3',5'-Cyclic GMP + Diphosphate  (cytosol)

78. 3',5'-cyclic-nucleotide phosphodiesterase, EC 3.1.4.17, 3.1.4.35
   3',5'-Cyclic GMP + H2O => H+ + GMP C10H12N5O8P  (cytosol)

79. Nicotinate-nucleotide adenylyltransferase, EC 2.7.7.1, 2.7.7.18
   ATP C10H12N5O13P3 + H+ + Nicotinate D-ribonucleotide <=> Deamino-NAD+ + Diphosphate  (cytosol)

80. 5'-nucleotidase (XMP), EC 3.1.3.5
   H2O + Xanthosine 5'-phosphate => Xanthosine + Phosphate  (periplasm)

81. 5'-nucleotidase (dIMP)
   DIMP C10H12N4O7P + H2O => Deoxyinosine + Phosphate  (cytosol)

82. 5'-nucleotidase (dIMP) (periplasm)
   DIMP C10H12N4O7P + H2O => Phosphate + Deoxyinosine  (periplasm)

83. 5'-nucleotidase (UMP), EC 3.1.3.5
   H2O + UMP C9H11N2O9P => Phosphate + Uridine  (periplasm)

84. 5'-nucleotidase (dCMP), EC 3.1.3.5, 3.1.3.89
   DCMP C9H12N3O7P + H2O => Phosphate + Deoxycytidine  (periplasm)

85. 5'-nucleotidase (CMP), EC 3.1.3.5, 3.1.3.91
   CMP C9H12N3O8P + H2O => Phosphate + Cytidine  (periplasm)

86. 5'-nucleotidase (dTMP), EC 3.1.3.35, 3.1.3.5, 3.1.3.89
   DTMP C10H13N2O8P + H2O => Thymidine C10H14N2O5 + Phosphate  (periplasm)

87. 5'-nucleotidase (dAMP), EC 3.1.3.5, 3.1.3.89
   DAMP C10H12N5O6P + H2O => Phosphate + dad-2  (periplasm)

88. 5'-nucleotidase (AMP), EC 3.1.3.5
   AMP C10H12N5O7P + H2O => Adenosine + Phosphate  (cytosol)

89. Adenosine deaminase, EC 3.5.4.4
   Adenosine + H+ + H2O => Inosine + Ammonium  (cytosol)

90. Adenosine kinase, EC 2.7.1.20, 2.7.1.74
   Adenosine + ATP C10H12N5O13P3 => ADP C10H12N5O10P2 + H+ + AMP C10H12N5O7P  (cytosol)

91. 5'-nucleotidase (AMP), EC 3.1.3.5
   AMP C10H12N5O7P + H2O => Adenosine + Phosphate  (periplasm)

92. 5'-nucleotidase (dGMP), EC 3.1.3.5, 3.1.3.89
   DGMP C10H12N5O7P + H2O => Phosphate + Deoxyguanosine  (periplasm)

93. Nucleoside-triphosphatase (dITP)
   DITP(4-) + H2O => DIDP; 2'-deoxyinosine-5'-diphosphate(3-) + H+ + Phosphate  (cytosol)

94. Nucleoside-triphosphatase (GTP), EC 3.6.1.15, 3.6.1.5, 3.6.5.1
   GTP C10H12N5O14P3 + H2O => H+ + Phosphate + GDP C10H12N5O11P2  (cytosol)

95. Nucleoside-triphosphatase (GTP) (periplasm), EC 3.6.1.15, 3.6.1.5, 3.6.5.1
   GTP C10H12N5O14P3 + H2O => GDP C10H12N5O11P2 + Phosphate + H+  (periplasm)

96. Nucleoside triphosphate pyrophosphorylase (gtp), EC 3.6.1.-, 3.6.1.8, 3.6.1.9
   GTP C10H12N5O14P3 + H2O => H+ + GMP C10H12N5O8P + Diphosphate  (cytosol)

97. Nucleoside triphosphate pyrophosphorylase (dttp), EC 3.6.1.19, 3.6.1.9
   DTTP C10H13N2O14P3 + H2O => H+ + DTMP C10H13N2O8P + Diphosphate  (cytosol)

98. DTMP kinase, EC 2.7.4.12, 2.7.4.13, 2.7.4.9
   ATP C10H12N5O13P3 + DTMP C10H13N2O8P <=> ADP C10H12N5O10P2 + DTDP C10H13N2O11P2  (cytosol)

99. 5'-nucleotidase (dTMP), EC 3.1.3.35, 3.1.3.5, 3.1.3.89
   DTMP C10H13N2O8P + H2O => Thymidine C10H14N2O5 + Phosphate  (cytosol)

100. Thymidine kinase (ATP:thymidine), EC 2.7.1.145, 2.7.1.21
   ATP C10H12N5O13P3 + Thymidine C10H14N2O5 => ADP C10H12N5O10P2 + H+ + DTMP C10H13N2O8P  (cytosol)

101. Nucleoside triphosphate tripolyhydrolase
   GTP C10H12N5O14P3 + H2O => Guanosine + Inorganic triphosphate  (cytosol)

102. Ribonucleoside-diphosphate reductase (ADP), EC 1.17.4.1
   ADP C10H12N5O10P2 + Reduced thioredoxin => H2O + Oxidized thioredoxin + DADP C10H12N5O9P2  (cytosol)

103. Nucleoside-diphosphate kinase (ATP:dADP), EC 2.7.4.6
   ATP C10H12N5O13P3 + DADP C10H12N5O9P2 <=> ADP C10H12N5O10P2 + DATP C10H12N5O12P3  (cytosol)

104. Nucleoside triphosphate pyrophosphorylase (datp), EC 3.6.1.19, 3.6.1.9
   DATP C10H12N5O12P3 + H2O => H+ + DAMP C10H12N5O6P + Diphosphate  (cytosol)

105. 5'-nucleotidase (dAMP), EC 3.1.3.5, 3.1.3.89
   DAMP C10H12N5O6P + H2O => Phosphate + dad-2  (cytosol)

106. Deoxyadenosine deaminase, EC 3.5.4.4
   dad-2 + H+ + H2O => Deoxyinosine + Ammonium  (cytosol)

107. Ribonucleoside-diphosphate reductase (ADP) (glutaredoxin)
   ADP C10H12N5O10P2 + Glutaredoxin (reduced) => H2O + DADP C10H12N5O9P2 + Glutaredoxin (oxidized)  (cytosol)

108. Ribonucleoside-diphosphate reductase (GDP), EC 1.17.4.1
   GDP C10H12N5O11P2 + Reduced thioredoxin => H2O + DGDP C10H12N5O10P2 + Oxidized thioredoxin  (cytosol)

109. Deoxyguanylate kinase (dGMP:ATP), EC 2.7.4.12, 2.7.4.13, 2.7.4.8
   ATP C10H12N5O13P3 + DGMP C10H12N5O7P <=> ADP C10H12N5O10P2 + DGDP C10H12N5O10P2  (cytosol)

110. Nucleoside-diphosphate kinase (ATP:dGDP), EC 2.7.4.6
   ATP C10H12N5O13P3 + DGDP C10H12N5O10P2 <=> ADP C10H12N5O10P2 + DGTP C10H12N5O13P3  (cytosol)

111. Nucleoside triphosphate pyrophosphorylase (dgtp), EC 3.6.1.-, 3.6.1.19, 3.6.1.9
   DGTP C10H12N5O13P3 + H2O => DGMP C10H12N5O7P + H+ + Diphosphate  (cytosol)

112. 5'-nucleotidase (dGMP), EC 3.1.3.5, 3.1.3.89
   DGMP C10H12N5O7P + H2O => Deoxyguanosine + Phosphate  (cytosol)

113. Nucleoside triphosphate tripolyhydrolase, EC 3.1.5.1
   DGTP C10H12N5O13P3 + H2O => Deoxyguanosine + Inorganic triphosphate  (cytosol)

114. Ribonucleoside-diphosphate reductase (GDP) (glutaredoxin)
   GDP C10H12N5O11P2 + Glutaredoxin (reduced) => H2O + DGDP C10H12N5O10P2 + Glutaredoxin (oxidized)  (cytosol)

115. Ribonucleoside-triphosphate reductase (ATP) (flavodoxin)
   ATP C10H12N5O13P3 + 2 Flavodoxin reduced + 2 H+ => 2 Flavodoxin semi oxidized + H2O + DATP C10H12N5O12P3  (cytosol)

116. Ribonucleoside-triphosphate reductase (GTP) (flavodoxin)
   2 Flavodoxin reduced + GTP C10H12N5O14P3 + 2 H+ => 2 Flavodoxin semi oxidized + H2O + DGTP C10H12N5O13P3  (cytosol)